Purine metabolism in an organism or community that the file does not name
Subsystem of target_model_Cluster09_nrps_t1pks (kaist-sbml/gem), a genome-scale metabolic model of an organism or community that the file does not name. It holds 7 reactions and 19 genes.

1. polyribonucleotide:phosphate guanylyltransferase (R00439)
   Phosphate <=> RNA + GDP  (cytoplasm)
   Genes: SAP1_RS13205

2. ATP:polynucleotide adenylyltransferase; (R00435)
   Diphosphate <=> RNA + ATP  (cytoplasm)
   Genes: SAP1_RS35415 or SAP1_RS25640 or SAP1_RS25450 or SAP1_RS25455 or SAP1_RS02740

3. polyribonucleotide:phosphate adenylyltransferase (R00437)
   Phosphate <=> RNA + ADP  (cytoplasm)
   Genes: SAP1_RS13205

4. GTP:RNA guanylyltransferase (DNA-directed); (R00441)
   Diphosphate <=> GTP + RNA  (cytoplasm)
   Genes: SAP1_RS35415 or SAP1_RS25640 or SAP1_RS25450 or SAP1_RS25455 or SAP1_RS02740

5. Deoxyguanosine 5'-triphosphate:DNA deoxynucleotidyltransferase (DNA-directed) (R00376)
   Diphosphate <=> dGTP + DNA  (cytoplasm)
   Genes: SAP1_RS33195 or SAP1_RS17455 or SAP1_RS22390 or SAP1_RS23950 or SAP1_RS32140 or SAP1_RS35140 or SAP1_RS33790 or SAP1_RS11310 or SAP1_RS31720 or SAP1_RS24025 or SAP1_RS33785 or SAP1_RS35985

6. Deoxyadenosine 5'-triphosphate:DNA deoxynucleotidyltransferase (DNA-directed) (R00375)
   Diphosphate <=> dATP + DNA  (cytoplasm)
   Genes: SAP1_RS33195 or SAP1_RS17455 or SAP1_RS22390 or SAP1_RS23950 or SAP1_RS32140 or SAP1_RS35140 or SAP1_RS33790 or SAP1_RS11310 or SAP1_RS31720 or SAP1_RS24025 or SAP1_RS33785 or SAP1_RS35985

7. P1,P4-bis(5'-adenosyl)-tetraphosphate nucleotidebisphosphohydrolase (R00125)
   2 ADP + 2 H+ <=> P(1),P(4)-bis(5'-adenosyl) tetraphosphate(4-) + H2O  (cytoplasm)
   Genes: SAP1_RS22120

Genes: SAP1_RS13205, SAP1_RS35415, SAP1_RS25640, SAP1_RS25450, SAP1_RS25455, SAP1_RS02740, SAP1_RS33195, SAP1_RS17455, SAP1_RS22390, SAP1_RS23950, SAP1_RS32140, SAP1_RS35140, SAP1_RS33790, SAP1_RS11310, SAP1_RS31720, SAP1_RS24025, SAP1_RS33785, SAP1_RS35985, SAP1_RS22120